Organism: Homo sapiens
Category: Metabolic

## Summary
A triglyceride (TG, triacylglycerol, TAG, or triacylglyceride) is an ester derived from glycerol and three fatty acids. Triglycerides are the main constituents of body fat in humans and other animals, as well as vegetable fat. They are also present in the blood to enable the bidirectional transference of adipose fat and blood glucose from the liver, and are a major component of human skin oils. (Wikipedia) De novo biosynthesis of triglycerides is also known as the phosphatidic acid pathway, and it is mainly associated with the liver and adipose tissue. All membrane-localized enzymes are coloured dark green in the image. First, dihydroxyacetone phosphate (or glycerone phosphate) from glycolysis is used by the cytosolic enzyme glycerol-3-phosphate dehydrogenase [NAD(+)] to synthesize sn-glycerol 3-phosphate. Second, the mitochondrial outer membrane enzyme glycerol-3-phosphate acyltransferase esterifies an acyl-group to the sn-1 position of sn-glycerol 3-phosphate to form 1-acyl-sn-glycerol 3-phosphate (lysophosphatidic acid or LPA). The next three steps are localized to the endoplasmic reticulum membrane. The enzyme 1-acyl-sn-glycerol-3-phosphate acyltransferase converts LPA into phosphatidic acid (1,2-diacyl-sn-glycerol 3-phosphate) by esterifying an acyl-group to the sn-2 position of the glycerol backbone. Next, magnesium-dependent phosphatidate phosphatase catalyzes the conversion of phosphatidic acid into diacylglycerol. Last, the enzyme diacylglycerol O-acyltransferase synthesizes triacylglycerol from diacylglycerol and a fatty acyl-CoA.

## Reactions and transport
1. NADH + Dihydroxyacetone phosphate + Hydrogen Ion => NAD + Glycerol 3-phosphate; enzyme: Glycerol-3-phosphate dehydrogenase [NAD(+)], cytoplasmic (GPD1)
2. Docosahexaenoyl-CoA + Glycerol 3-phosphate => Coenzyme A + LPA(22:6(4Z,7Z,10Z,13Z,16Z,19Z)/0:0); enzyme: Glycerol-3-phosphate acyltransferase 1, mitochondrial (GPAM)
3. LPA(22:6(4Z,7Z,10Z,13Z,16Z,19Z)/0:0) + Stearidonoyl-CoA => Coenzyme A + PA(22:6(4Z,7Z,10Z,13Z,16Z,19Z)/18:4(6Z,9Z,12Z,15Z)); enzyme: 1-acyl-sn-glycerol-3-phosphate acyltransferase alpha (AGPAT1)
4. Water + PA(22:6(4Z,7Z,10Z,13Z,16Z,19Z)/18:4(6Z,9Z,12Z,15Z)) => DG(22:6(4Z,7Z,10Z,13Z,16Z,19Z)/18:4(6Z,9Z,12Z,15Z)/0:0) + Phosphate; enzyme: Phosphatidate phosphatase LPIN1 (LPIN1)
5. Docosahexaenoyl-CoA + DG(22:6(4Z,7Z,10Z,13Z,16Z,19Z)/18:4(6Z,9Z,12Z,15Z)/0:0) => Coenzyme A + TG(22:6(4Z,7Z,10Z,13Z,16Z,19Z)/18:4(6Z,9Z,12Z,15Z)/22:6(4Z,7Z,10Z,13Z,16Z,19Z)); enzyme: Diacylglycerol O-acyltransferase 1 (DGAT1)

## Linked pathways
Glycolysis via Dihydroxyacetone phosphate

## Proteins
Glycerol-3-phosphate acyltransferase 1, mitochondrial (GPAM, Q9HCL2); Glycerol-3-phosphate dehydrogenase [NAD(+)], cytoplasmic (GPD1, P21695); 1-acyl-sn-glycerol-3-phosphate acyltransferase alpha (AGPAT1, Q99943); Diacylglycerol O-acyltransferase 1 (DGAT1, O75907); Phosphatidate phosphatase LPIN1 (LPIN1, Q14693)

## Metabolites
Coenzyme A; DG(22:6(4Z,7Z,10Z,13Z,16Z,19Z)/18:4(6Z,9Z,12Z,15Z)/0:0); Dihydroxyacetone phosphate; Docosahexaenoyl-CoA; Glycerol 3-phosphate; Hydrogen Ion; LPA(22:6(4Z,7Z,10Z,13Z,16Z,19Z)/0:0); NAD; NADH; PA(22:6(4Z,7Z,10Z,13Z,16Z,19Z)/18:4(6Z,9Z,12Z,15Z)); Phosphate; Stearidonoyl-CoA; TG(22:6(4Z,7Z,10Z,13Z,16Z,19Z)/18:4(6Z,9Z,12Z,15Z)/22:6(4Z,7Z,10Z,13Z,16Z,19Z)); Water

## References
PMID 18238778, PMID 21873652, PMID 16214399, PMID 8944226, PMID 24549054, PMID 7772607, PMID 14702039, PMID 17974005

Pathway: De Novo Triacylglycerol Biosynthesis TG(22:6(4Z,7Z,10Z,13Z,16Z,19Z)/18:4(6Z,9Z,12Z,15Z)/22:6(4Z,7Z,10Z,13Z,16Z,19Z)) (SMP0026141, PW027016)